Thiamine metabolism in Gardnerella vaginalis HMP9231
Subsystem of 1009464.3 (emmamglass/bacterialvaginosis_interactions), a genome-scale metabolic model of Gardnerella vaginalis HMP9231. It holds 8 reactions and 7 genes.
The model file names no subsystems; reactions are grouped by the subsystem or pathway that their identifiers have in BiGG, VMH, KEGG or MetaCyc, so a group may be only a fragment of its pathway.
The model names genes by KEGG entries, such as gvh:HMPREF9231_0090. These are probably homologs, not this organism's own genes.

1. Hydroxyethylthiazole Kinase (rxn31983_c), EC 2.7.1.50
   4-Methyl-5--2-hydroxyethyl-thiazole + ATP ⇌ 4-Methyl-5--2-phosphoethyl-thiazole + ADP + H+  (cytosol)
   Genes: gvh:HMPREF9231_0090 or gvh:HMPREF9231_0999

2. Thiamin Hydrolase (rxn32104_c), EC 3.5.99.2
   Toxopyrimidine + 4-Methyl-5--2-hydroxyethyl-thiazole → Thiamin + H2O  (cytosol)
   Genes: gvh:HMPREF9231_0569

3. Thiamine Pyrophosphokinase (rxn32226_c), EC 2.7.6.2
   ATP + Thiamin ⇌ TPP + AMP + H+  (cytosol)
   Genes: gvg:HMPREF0421_21167

4. Thiamin Diphosphate Phosphohydrolase (rxn31790_c), EC 3.6.1.15
   H2O + TPP ⇌ Phosphate + H+ + Thiamine phosphate  (cytosol)
   Genes: psuu:Psuf_007680

5. Rxnqt-4191.D (rxn33098_c), EC 3.1.3.-, 3.1.3.100, 3.1.3.2
   Thiamine phosphate + H2O → Phosphate + H+ + Thiamin  (cytosol)
   Genes: psuu:Psuf_007680

6. glycine oxidase (rxn07295_c), EC 1.4.3.19
   Glycine → Iminoglycine + 2 H+  (cytosol)
   Genes: gvh:HMPREF9231_1298

7. Hydroxymethylpyrimidine Kinase (Phosphorylating) (rxn28046_c), EC 2.7.1.49
   ATP + Toxopyrimidine ⇌ ADP + H+ + 4-Amino-5-phosphomethyl-2-methylpyrimidine  (cytosol)
   Genes: gvg:HMPREF0421_20209

8. Hydroxymethylpyrimidine Phosphokinase (rxn28109_c), EC 2.7.4.7
   4-Amino-5-phosphomethyl-2-methylpyrimidine + ATP ⇌ 4-Amino-2-methyl-5-diphosphomethylpyrimidine + ADP  (cytosol)
   Genes: gvg:HMPREF0421_20209

Genes: gvh:HMPREF9231_0090, gvh:HMPREF9231_0999, gvh:HMPREF9231_0569, gvh:HMPREF9231_1298, gvg:HMPREF0421_21167, psuu:Psuf_007680, gvg:HMPREF0421_20209